palmitoleate biosynthesis II (plants and bacteria) in an organism or community that the file does not name
Subsystem of GCA_003269275.1 (dienerlab/2026_strain_course), a genome-scale metabolic model of an organism or community that the file does not name. It holds 6 reactions and 2 genes.

- H2O + Dodecanoyl-ACP → H+ + ACP + ddca in the cytosol. Dodecanoyl-[acyl-carrier-protein] hydrolase (EC 3.1.2.21), encoded by QLTS01000001_1_549 or QLTS01000005_1_24.
- H2O + Decanoyl-ACP → H+ + ACP + Decanoate in the cytosol. fatty-acyl-ACP hydrolase (EC 3.1.2.14), no gene assigned.
- H2O + Myristoyl-ACP → H+ + ACP + Myristic acid in the cytosol. fatty-acyl-ACP hydrolase (EC 3.1.2.14), no gene assigned.
- H2O + Octanoyl-ACP → H+ + ACP + octanoate in the cytosol. fatty-acyl-ACP hydrolase (EC 3.1.2.14), no gene assigned.
- H2O + Octadecanoyl-ACP → H+ + ACP + ocdca in the cytosol. fatty-acyl-ACP hydrolase (EC 3.1.2.14), no gene assigned.
- H2O + Stearoyl-[acyl-carrier protein] → H+ + ACP + ocdca in the cytosol. RXN-9548 (EC 3.1.2.14), no gene assigned.